Cardiolipin Biosynthesis CL(i-12:0/i-21:0/i-12:0/a-17:0)[rac] (SMP0484469)

Organism: Homo sapiens
Category: Metabolite Pathway / Metabolic

Reactions among these elements
1. Dihydroxyacetone phosphate + NADH => Glycerol 3-phosphate + NAD; catalysed by Glycerol-3-phosphate dehydrogenase [NAD(+)], cytoplasmic (GPD1)
2. Isododecanoyl-CoA + Glycerol 3-phosphate => Coenzyme A + LysoPA(i-12:0/0:0); catalysed by Glycerol-3-phosphate acyltransferase (GPAM)
3. LysoPA(i-12:0/0:0) + Isoheneicosanoyl-CoA => PA(i-12:0/i-21:0) + Coenzyme A; catalysed by 1-Acyl-sn-glycerol-3-phosphate acyltransferase epsilon (AGPAT5)
4. Cytidine triphosphate + PA(i-12:0/i-21:0) => Pyrophosphate + CDP-DG(i-12:0/i-21:0); catalysed by Phosphatidate cytidylyltransferase 2 (CDS2)
5. CDP-DG(i-12:0/i-21:0) + Glycerol 3-phosphate => PGP(i-12:0/i-21:0) + Cytidine monophosphate; catalysed by CDP-diacylglycerol--glycerol-3-phosphate 3-phosphatidyltransferase, mitochondrial (PGS1)

Proteins
Glycerol-3-phosphate dehydrogenase [NAD(+)], cytoplasmic (GPD1, P21695); 1-Acyl-sn-glycerol-3-phosphate acyltransferase epsilon (AGPAT5, Q9NUQ2); Phosphatidate cytidylyltransferase 2 (CDS2, O95674); CDP-diacylglycerol--glycerol-3-phosphate 3-phosphatidyltransferase, mitochondrial (PGS1, Q32NB8); Phosphatidylglycerophosphatase and protein-tyrosine phosphatase 1 (PTPMT1, Q8WUK0); Cardiolipin synthase (CRLS1, Q9UJA2); Glycerol-3-phosphate acyltransferase

Genes in the diagram
GPAM

Metabolites
CDP-DG(i-12:0/a-17:0); CDP-DG(i-12:0/i-21:0); Coenzyme A; Cytidine monophosphate; Cytidine triphosphate; Dihydroxyacetone phosphate; Glycerol 3-phosphate; Hydrogen Ion; Isododecanoyl-CoA; Isoheneicosanoyl-CoA; LysoPA(i-12:0/0:0); NAD; NADH; PA(i-12:0/i-21:0); PG(16:0/16:0); PGP(i-12:0/i-21:0); Phosphate; Pyrophosphate; Water

Description
Cardiolipin (CL) is an important component of the inner mitochondrial membrane where it constitutes about 20% of the total lipid composition. It is essential for the optimal function of numerous enzymes that are involved in mitochondrial energy metabolism (Wikipedia). Cardiolipin biosynthesis occurs mainly in the mitochondria, but there also exists an alternative synthesis route for CDP-diacylglycerol that takes place in the endoplasmic reticulum. This second route may supplement this pathway. All membrane-localized enzymes are coloured dark green in the image. First, dihydroxyacetone phosphate (or glycerone phosphate) from glycolysis is used by the cytosolic enzyme glycerol-3-phosphate dehydrogenase [NAD(+)] to synthesize sn-glycerol 3-phosphate. Second, the mitochondrial outer membrane enzyme glycerol-3-phosphate acyltransferase esterifies an acyl-group to the sn-1 position of sn-glycerol 3-phosphate to form 1-acyl-sn-glycerol 3-phosphate (lysophosphatidic acid or LPA). Third, the enzyme 1-acyl-sn-glycerol-3-phosphate acyltransferase converts LPA into phosphatidic acid (PA or 1,2-diacyl-sn-glycerol 3-phosphate) by esterifying an acyl-group to the sn-2 position of the glycerol backbone. PA is then transferred to the inner mitochondrial membrane to continue cardiolipin synthesis. Fourth, magnesium-dependent phosphatidate cytidylyltransferase catalyzes the conversion of PA into CDP-diacylglycerol. Fifth, CDP-diacylglycerol--glycerol-3-phosphate 3-phosphatidyltransferase synthesizes phosphatidylglycerophosphate (PGP). Sixth, phosphatidylglycerophosphatase and protein-tyrosine phosphatase dephosphorylates PGP to form phosphatidylglycerol (PG). Last, cardiolipin synthase catalyzes the synthesis of cardiolipin by transferring a phosphatidyl group from a second CDP-diacylglycerol to PG. It requires a divalent metal cation cofactor.

References
PMID 16678169, PMID 21173190, PMID 22409430, PMID 18238778, PMID 24549054, PMID 7772607, PMID 14702039, PMID 17974005